One subsystem of Unknown_SEED_model (yw595/SEED), a genome-scale metabolic model of Escherichia coli KO11FL: 7 reactions and 5 genes.
The model file names no subsystems; reactions are grouped by the subsystem or pathway that their identifiers have in BiGG, VMH, KEGG or MetaCyc, so a group may be only a fragment of its pathway.

1. 5-methyltetrahydrofolate:NAD+ oxidoreductase, EC 1.5.1.20
   NAD + 5-Methyltetrahydrofolate ⇌ NADH + H+ + 5-10-Methylenetetrahydrofolate  (cytosol)
   Genes: peg.4516

2. 5,10-methylenetetrahydrofolate:NADP+ oxidoreductase, EC 1.5.1.5
   NADP + 5-10-Methylenetetrahydrofolate ⇌ NADPH + 5-10-Methenyltetrahydrofolate  (cytosol)
   Genes: peg.4196

3. 5-Formyltetrahydrofolate cyclo-ligase (ADP-forming), EC 6.3.3.2
   ATP + 5-Formyltetrahydrofolate ⇌ ADP + Phosphate + 5-10-Methenyltetrahydrofolate  (cytosol)
   Genes: peg.1308

4. 5,10-Methenyltetrahydrofolate 5-hydrolase(decyclizing), EC 6.3.4.3
   H2O + 5-10-Methenyltetrahydrofolate ⇌ H+ + 10-Formyltetrahydrofolate  (cytosol)
   Genes: peg.4196

5. 5-methyltetrahydrofolate:NADP+ oxidoreductase, EC 1.5.1.20
   NADP + 5-Methyltetrahydrofolate ⇌ NADPH + H+ + 5-10-Methylenetetrahydrofolate  (cytosol)
   Genes: peg.4516

6. 5,6,7,8-Tetrahydrofolate:NADP+ oxidoreductase, EC 1.5.1.3
   NADP + Tetrahydrofolate ⇌ NADPH + H+ + Dihydrofolate  (cytosol)
   Genes: (peg.1678) or (peg.2833)

7. Dihydrofolate:NADP+ oxidoreductase, EC 1.5.1.3
   NADP + Dihydrofolate ⇌ NADPH + H+ + Folate  (cytosol)
   Genes: (peg.1678) or (peg.2833)

Genes: peg.4516, peg.4196, peg.1308, peg.1678, peg.2833

Subsystem: One carbon pool by folate